One subsystem of EMBL GEMs Prevotella loescheii DSM 19665 JCM 12249 ATCC 15930, a genome-scale metabolic model of Prevotella loescheii DSM 19665 JCM 12249 ATCC 15930: 16 reactions and 14 genes.
The model file names no subsystems; reactions are grouped by the subsystem or pathway that their identifiers have in BiGG, VMH, KEGG or MetaCyc, so a group may be only a fragment of its pathway.

- 2 H+ + 5forthf c → 5,10-Methenyltetrahydrofolate + Ammonium in the cytosol. Formimidoyltransferase cyclodeaminase reversible (EC 4.3.1.4), no gene assigned.
- H2O + 5,10-Methenyltetrahydrofolate ⇌ 10-Formyltetrahydrofolate + H+ in the cytosol. Methenyltetrahydrofolate cyclohydrolase (EC 3.5.4.9), encoded by F453_RS0103905 [WP_018966828_1] or folD [WP_025790075_1].
- 5,10-Methylenetetrahydrofolate + NADP+ ⇌ 5,10-Methenyltetrahydrofolate + NADPH in the cytosol. Methylenetetrahydrofolate dehydrogenase (NADP) (EC 1.5.1.5), encoded by folD [WP_025790075_1].
- H2O + 5,10-Methenyltetrahydrofolate → 5-Formyltetrahydrofolate + H+ in the cytosol. Tetrahydrofolate aminomethyltransferase (EC 2.1.2.10), encoded by glyA [WP_009235864_1].
- 5-Formyltetrahydrofolate + H+ → H2O + 5,10-Methenyltetrahydrofolate in the cytosol. Aminomethyltransferase (EC 2.1.2.10), encoded by F453_RS0111560 [WP_018968156_1].
- 5-Formyltetrahydrofolate + ATP → ADP + 5,10-Methenyltetrahydrofolate + Phosphate in the cytosol. 5 formethyltetrahydrofolate cyclo ligase (EC 6.3.3.2), encoded by F453_RS0111560 [WP_018968156_1].
- 5-Formyltetrahydrofolate + L-Glutamate + H+ → 5,6,7,8-Tetrahydrofolate + N-Formyl-L-glutamate in the cytosol. 5-Formyltetrahydrofolate (EC 2.1.2.5), encoded by ftcD [WP_018966304_1].
- ATP + Formate + 5,6,7,8-Tetrahydrofolate → 10-Formyltetrahydrofolate + ADP + Phosphate in the cytosol. Formate-tetrahydrofolate ligase (EC 6.3.4.3), encoded by F453_RS0103905 [WP_018966828_1].
- L-Glutamate + 5forthf c ⇌ H+ + 5,6,7,8-Tetrahydrofolate + N-Formimidoyl-L-glutamate in the cytosol. Formimidoyltransferase cyclodeaminase (EC 4.3.1.4), encoded by ftcD [WP_018966304_1].
- Glycine + NAD+ + 5,6,7,8-Tetrahydrofolate → CO2 + 5,10-Methylenetetrahydrofolate + NADH + Ammonium in the cytosol. Glycine Cleavage System (EC 2.1.2.10), encoded by gcvT [WP_018967901_1] and gcvH [WP_018967902_1] and gcvPA [WP_018967903_1] and gcvPB [WP_018967904_1] and lpdA [WP_018967905_1].
- 2 H+ + 5,10-Methylenetetrahydrofolate + NADPH → 5-Methyltetrahydrofolate + NADP+ in the cytosol. 5 10 methylenetetrahydrofolatereductase  NADPH (EC 1.5.1.20), encoded by WP_018968384.1.
- Glycolaldehyde + H2O + NAD+ → Glycolate + 2 H+ + NADH in the cytosol. Glycolaldehyde dehydrogenase (EC 1.2.1.21), no gene assigned.
- ATP + 2 Amino 4 hydroxy 6 hydroxymethyl 7 8 dihydropteridine → AMP + H+ + 2 Amino 4 hydroxy 6 hydroxymethyl 7 8 dihydropteridine diphosphate in the cytosol. 2-amino-4-hydroxy-6-hydroxymethyldihydropteridine diphosphokinase, encoded by folK [WP_018968267_1].
- 4-Aminobenzoate + 2 Amino 4 hydroxy 6 hydroxymethyl 7 8 dihydropteridine diphosphate → Dihydropteroate + Diphosphate in the cytosol. Dihydropteroate synthase (EC 2.5.1.15), encoded by folP [WP_018966736_1].
- 7,8-Dihydrofolate + NADP+ ⇌ NADPH + Folate in the cytosol. Dihydrofolate reductase, encoded by F453_RS0101875 [WP_018966473_1].
- NADPH + Folate → 7,8-Dihydrofolate + NADP+ in the cytosol. Folate reductase (EC 1.5.1.3), no gene assigned.

Genes: F453_RS0101875, folP, F453_RS0111560, F453_RS0103905, ftcD, gcvT, gcvH, gcvPA, gcvPB, lpdA, folK, folD, WP_018968384.1, glyA

Subsystem: Folate Metabolism